NL_bin_10_pep (JianfengLiu1/Biohydrogen_GEMs_iMeta): genome-scale metabolic model of an organism or community that the file does not name
File NL_bin_10_pep.xml in the GitHub repository JianfengLiu1/Biohydrogen_GEMs_iMeta.

The model has 1193 reactions, 870 metabolites and 313 genes. Metabolites by compartment: cytosol 574, extracellular space 154, periplasm 142.
The model file names no subsystems; reactions are grouped by the subsystem or pathway that their identifiers have in BiGG, VMH, KEGG or MetaCyc, so a group may be only a fragment of its pathway.

Subsystems (reactions, genes):
- Exchange and demand reactions: 156, 0
- Transport, Inner Membrane: 79, 12
- Nucleotide Salvage Pathway: 73, 26
- Cofactor and Prosthetic Group Biosynthesis: 72, 43
- Transport, Outer Membrane Porin: 62, 2
- Transport: 56, 22
- Glycerophospholipid metabolism: 52, 3
- Alternate Carbon Metabolism: 38, 19
- Cell Envelope Biosynthesis: 38, 15
- Murein Recycling: 25, 7
- Purine and Pyrimidine Biosynthesis: 24, 17
- Transport, Outer Membrane: 19, 3
- Tyrosine, Tryptophan, and Phenylalanine Metabolism: 19, 9
- Inorganic Ion Transport and Metabolism: 19, 11
- Transport, extracellular: 17, 6
- Pyrimidine metabolism: 17, 2
- Oxidative Phosphorylation: 16, 12
- Glycolysis / Gluconeogenesis: 16, 14
- Valine, leucine, and isoleucine metabolism: 14, 4
- Threonine and Lysine Metabolism: 14, 9
- Cofactor and Prosthetic Group Metabolism: 14, 9
- Amino Acid Metabolism: 13, 1
- Arginine and proline metabolism: 12, 5
- Reactions with no subsystem: 11, 5
- Methionine Metabolism: 11, 7
- Histidine metabolism: 11, 4
- Nucleotide Metabolism: 10, 7
- ATP-driven transport: 10, 3
- Pentose phosphate pathway: 9, 7
- Murein Biosynthesis: 9, 4
- Glycine and Serine Metabolism: 8, 7
- Citric Acid Cycle: 8, 10
- Folate Metabolism: 8, 8
- Nucleotides and nucleic acids: 7, 4
- Butanoate metabolism: 7, 3
- Lysine biosynthesis: 7, 4
- Aromatic Compound degradation: 7, 1
- Valine, leucine and isoleucine degradation: 7, 4
- Amino acids and related molecules: 7, 3
- Metabolite Repair: 7, 1
- Membrane Lipid Metabolism: 6, 4
- Cysteine Metabolism: 6, 8
- Purine metabolism: 6, 3
- Alanine and Aspartate Metabolism: 6, 12
- Glutamate metabolism: 6, 7
- Nitrogen metabolism: 5, 3
- Energy Metabolism: 5, 7
- Pyruvate metabolism: 5, 6
- NAD Metabolism: 5, 5
- Selenoamino acid metabolism: 4, 2
- TCA cycle: 4, 8
- Glycine, serine and threonine metabolism: 4, 4
- Heavy Metal Tolerance: 4, 1
- Transport, solvent extrusion: 4, 2
- Lipid Metabolism: 3, 1
- Transport of unknown mechanism: 3, 0
- Redox Metabolism: 3, 1
- Fatty acid activation: 3, 1
- Fatty Acid Metabolism: 3, 0
- Glyoxylate Metabolism: 3, 1
- Central Metabolism: 3, 1
- Mannan Metabolism: 3, 1
- Anaplerotic Reactions: 3, 3
- Vitamin B6 metabolism: 3, 1
- Alternate Carbon and Nitrogen source, D Amino acids Metabolism: 2, 0
- Secondary transporters: 2, 2
- Aminosugars metabolism: 2, 0
- Fatty Acid Degradation: 2, 1
- Lipids: 2, 4
- Riboflavin metabolism: 2, 2
- Nucleotides: 2, 4
- Purine metabolism (De novo): 2, 3
- ROS Detoxification: 2, 2
- Folate biosynthesis: 2, 0
- Terpenoid backbone biosynthesis: 2, 1
- One carbon pool by folate: 2, 2
- Lysine degradation: 2, 1
- Lysine metabolism: 2, 2
- Glyoxylate and dicarboxylate metabolism: 2, 2
- Glutathione metabolism: 2, 3
- Fatty acid synthesis: 2, 3
- Channel-type facilitator: 2, 3
- Oxidoreduction of electron transfer metabolites: 2, 2
- Biomass and maintenance functions: 2, 1
- Stickland Reaction: 2, 1
- PHAs Metabolism: 2, 0
- Alternate Carbon: 1, 1
- Alternate Carbon and Nitrogen source, Dipeptide Metabolism: 1, 0
- Cofactor and Prosthetic Group Biosynthesis, Thiamine Metabolism: 1, 0
- Alanine, aspartate and glutamate metabolism: 1, 0
- Alternate Carbon, Butanediol Metabolism: 1, 1
- IMP Biosynthesis: 1, 1
- 1 2 Propanediol Catabolism: 1, 0
- Other Amino Acid Metabolism: 1, 1
- Phenylalanine, tyrosine and tryptophan biosynthesis: 1, 1
- Cell Envelope Biosynthesis, Cellulose Metabolism: 1, 1
- Methane metabolism: 1, 2
- Iron uptake and metabolism: 1, 0
- Energy Production and Conversion: 1, 0
- Hydrogen production: 1, 1
- Nitrite metabolism: 1, 1
- Sulfite metabolism: 1, 0
- Fatty acid elongation: 1, 2
- Starch and sucrose metabolism: 1, 1
- Fructose and mannose metabolism: 1, 1
- Photosynthesis: 1, 1
- Cysteine and methionine metabolism: 1, 1
- Methylglyoxal Metabolism: 1, 1
- Other: 1, 0
- Tryptophan metabolism: 1, 1
- D-Arginine and D-ornithine metabolism: 1, 1
- Sulfur metabolism: 1, 0
- Propanoate metabolism: 1, 1
- Pyridoxine Metabolism: 1, 1
- Aminosugar metabolism: 1, 1
- Cell Wall/Membrane/Envelope Metabolism: 1, 1
- Vitamins and Cofactor Biosynthesis: 1, 0
- Pyruvate metabolism;Glyoxylate metabolism: 1, 0
- Citrate cycle (TCA cycle): 1, 0
- Wood Ljungadhl Pathway: 1, 0
- Arginine and proline metabolism;Urea cycle and metabolism of amino groups: 1, 0
- Cofactor and Prosthetic Group Biosynthesis, Pantothenate and CoA Biosynthesis: 1, 0
- Amino acid metabolism: Valine, Leucine and Isoleucine biosynthesis: 1, 0
- Valine, leucine and isoleucine biosynthesis: 1, 0
- Intracellular demand: 1, 0
- Nicotinate and nicotinamide metabolism: 1, 0

Biomass reaction Biomass reaction: 0.000223 10-Formyltetrahydrofolate + 0.513689 L-Alanine + 0.000223 S-Adenosyl-L-methionine + 0.295792 L-Arginine + 0.241055 L-Asparagine + 0.241055 L-Aspartate + 54.1248 ATP + 0.005205 Calcium + 0.005205 Chloride + 0.000576 Coenzyme A + 0.0001 Co2+ + 0.133508 CTP + 0.000709 Copper + 0.09158 L-Cysteine + 0.026166 DATP + 0.027017 DCTP + 0.027017 DGTP + 0.026166 DTTP + 0.000223 Flavin adenine dinucleotide oxidized + 0.006715 Fe2+ + 0.007808 Iron (Fe3+) + 0.26316 L-Glutamine + 0.26316 L-Glutamate + 0.612638 Glycine + 0.215096 GTP + 48.6015 H2O + 0.094738 L-Histidine + 0.290529 L-Isoleucine + 0.195193 Potassium + 0.450531 L-Leucine + 0.343161 L-Lysine + 0.153686 L-Methionine + 0.008675 Magnesium + 0.000223 5,10-Methylenetetrahydrofolate + 0.000691 Manganese + 0.0001 Menaquinol 8 + 0.001831 Nicotinamide adenine dinucleotide + 0.000447 Nicotinamide adenine dinucleotide phosphate + 0.185265 L-Phenylalanine + 0.221055 L-Proline + 0.000223 Pyridoxal 5'-phosphate + 0.000223 Riboflavin C17H20N4O6 + 0.215792 L-Serine + 0.004338 Sulfate + 0.000223 5,6,7,8-Tetrahydrofolate + 0.000223 Thiamine diphosphate + 0.253687 L-Threonine + 0.056843 L-Tryptophan + 0.137896 L-Tyrosine + 0.1 Undecaprenyl-diphospho-N-acetylmuramoyl-(N-acetylglucosamine)-L-ala-D-glu-meso-2,6-diaminopimeloyl-D-ala-D-ala + 0.144104 UTP + 0.423162 L-Valine + 0.000341 Zinc => 53.95 ADP + 53.95 H+ + 53.9457 Phosphate + 0.773903 Diphosphate